Metabolic pathways - Ochotona princeps (American pika) (part 11 of 14)
KEGG pathway opi01100
Organism: Ochotona princeps (American pika) (Eukaryotes > Animals > Mammals > Lagomorpha)
Derived from the reference map by orthology, which does not show that the pathway is active here.

Further reactions:
  Molybdoenzyme molybdenum cofactor <=> Thio-molybdenum cofactor. Molybdoenzyme molybdenum cofactor + L-Cysteine + Reduced acceptor + H+ <=> Thio-molybdenum cofactor + L-Alanine + H2O + Acceptor (R11583, EC 2.8.1.9). Catalysed by molybdenum cofactor sulfurtransferase: MOCOS (101532996).
  Dopamine <=> 3,4-Dihydroxyphenylacetaldehyde. Dopamine + H2O + Oxygen <=> 3,4-Dihydroxyphenylacetaldehyde + Ammonia + Hydrogen peroxide (R04300, EC 1.4.3.21, 1.4.3.4). Catalysed by monoamine oxidase: MAOA, MAOB; primary-amine oxidase: AOC2, 101536476.
  Dopamine <=> 3-Methoxytyramine. S-Adenosyl-L-methionine + Dopamine <=> S-Adenosyl-L-homocysteine + 3-Methoxytyramine (R04301, EC 2.1.1.6). Catalysed by catechol O-methyltransferase: 101523138, 101523382, TOMT (101532153).
  3-Methoxytyramine <=> 3-Methoxy-4-hydroxyphenylacetaldehyde. 3-Methoxytyramine + H2O + Oxygen <=> 3-Methoxy-4-hydroxyphenylacetaldehyde + Hydrogen peroxide + Ammonia (R04890, EC 1.4.3.4). Catalysed by monoamine oxidase: MAOA, MAOB.
  3-Methoxy-4-hydroxyphenylacetaldehyde <=> Homovanillate. 3-Methoxy-4-hydroxyphenylacetaldehyde + NAD+ + H2O <=> Homovanillate + NADH + H+ (R04888, EC 1.2.1.5). Catalysed by aldehyde dehydrogenase (NAD(P)+): 101528917, ALDH3B1.
  Homovanillate <=> 3,4-Dihydroxyphenylacetate. S-Adenosyl-L-methionine + 3,4-Dihydroxyphenylacetate <=> S-Adenosyl-L-homocysteine + Homovanillate (R03304, EC 2.1.1.6). Catalysed by catechol O-methyltransferase: 101523138, 101523382, TOMT.
  3-Methoxy-4-hydroxyphenylacetaldehyde <=> Homovanillate. 3-Methoxy-4-hydroxyphenylacetaldehyde + NADP+ + H2O <=> Homovanillate + NADPH + H+ (R04889, EC 1.2.1.5). Catalysed by aldehyde dehydrogenase (NAD(P)+): 101528917, ALDH3B1.
  gamma-L-Glutamyl-L-cysteine <=> 5-Oxoproline + L-Cysteine (R02743, EC 4.3.2.9). Catalysed by gamma-glutamylcyclotransferase: GGCT (101533005).
  5-Oxoproline <=> L-Glutamate. ATP + 5-Oxoproline + 2 H2O <=> ADP + Orthophosphate + L-Glutamate (R00251, EC 3.5.2.9). Catalysed by 5-oxoprolinase (ATP-hydrolysing): OPLAH (101532598).
  Propanoate <=> Propanoyl-CoA. ATP + Propanoate + CoA <=> AMP + Diphosphate + Propanoyl-CoA (R00925, EC 6.2.1.1, 6.2.1.17). Catalysed by acetyl-CoA synthetase: ACSS2, ACSS1; propionyl-CoA synthetase: ACSS3 (101530526).
  D-Tagatose 6-phosphate <=> D-Tagatose 1,6-bisphosphate. D-Tagatose 6-phosphate + ATP <=> D-Tagatose 1,6-bisphosphate + ADP (R03236, EC 2.7.1.11). Catalysed by 6-phosphofructokinase 1: PFKM, PFKL, 101529809, PFKP.
  D-Tagatose 6-phosphate <=> D-Tagatose 1,6-bisphosphate. CTP + D-Tagatose 6-phosphate <=> CDP + D-Tagatose 1,6-bisphosphate (R03237, EC 2.7.1.11). Catalysed by 6-phosphofructokinase 1: PFKM, PFKL, 101529809, PFKP.
  D-Tagatose 6-phosphate <=> D-Tagatose 1,6-bisphosphate. UTP + D-Tagatose 6-phosphate <=> UDP + D-Tagatose 1,6-bisphosphate (R03238, EC 2.7.1.11). Catalysed by 6-phosphofructokinase 1: PFKM, PFKL, 101529809, PFKP.
  D-Tagatose 6-phosphate <=> D-Tagatose 1,6-bisphosphate. ITP + D-Tagatose 6-phosphate <=> IDP + D-Tagatose 1,6-bisphosphate (R03239, EC 2.7.1.11). Catalysed by 6-phosphofructokinase 1: PFKM, PFKL, 101529809, PFKP.
  D-myo-Inositol 1,4,5-trisphosphate <=> 1D-myo-Inositol 1,4-bisphosphate. D-myo-Inositol 1,4,5-trisphosphate + H2O <=> 1D-myo-Inositol 1,4-bisphosphate + Orthophosphate (R03394, EC 3.1.3.56). Catalysed by inositol polyphosphate 5-phosphatase INPP5A: INPP5A; inositol polyphosphate 5-phosphatase INPP5J/K: INPP5K, INPP5J.
  1D-myo-Inositol 1,4-bisphosphate <=> myo-Inositol 4-phosphate. 1D-myo-Inositol 1,4-bisphosphate + H2O <=> myo-Inositol 4-phosphate + Orthophosphate (R03393, EC 3.1.3.57). Catalysed by inositol polyphosphate 1-phosphatase: INPP1.
  myo-Inositol 4-phosphate <=> myo-Inositol. myo-Inositol 4-phosphate + H2O <=> myo-Inositol + Orthophosphate (R01186, EC 3.1.3.25). Catalysed by myo-inositol-1(or 4)-monophosphatase: IMPA2, IMPA1.
  D-myo-Inositol 1,4,5-trisphosphate <=> 1D-myo-Inositol 1,3,4,5-tetrakisphosphate. 1D-myo-Inositol 1,3,4,5-tetrakisphosphate + H2O <=> D-myo-Inositol 1,4,5-trisphosphate + Orthophosphate (R03434, EC 3.1.3.62). Catalysed by multiple inositol-polyphosphate phosphatase / 2,3-bisphosphoglycerate 3-phosphatase: MINPP1.
  1D-myo-Inositol 1,3,4,5-tetrakisphosphate <=> 1D-myo-Inositol 1,3,4-trisphosphate. ATP + 1D-myo-Inositol 1,3,4-trisphosphate <=> ADP + 1D-myo-Inositol 1,3,4,5-tetrakisphosphate (R03428, EC 2.7.1.159). Catalysed by inositol-1,3,4-trisphosphate 5/6-kinase / inositol-tetrakisphosphate 1-kinase: ITPK1.
  D-myo-Inositol 1,4,5-trisphosphate <=> 1D-myo-Inositol 1,4,5,6-tetrakisphosphate. ATP + D-myo-Inositol 1,4,5-trisphosphate <=> ADP + 1D-myo-Inositol 1,4,5,6-tetrakisphosphate (R05800, EC 2.7.1.151). Catalysed by inositol-polyphosphate multikinase: IPMK.
  1D-myo-Inositol 1,4,5,6-tetrakisphosphate <=> 1D-myo-Inositol 1,3,4,5,6-pentakisphosphate. ATP + 1D-myo-Inositol 1,4,5,6-tetrakisphosphate <=> ADP + 1D-myo-Inositol 1,3,4,5,6-pentakisphosphate (R05801, EC 2.7.1.151). Catalysed by inositol-polyphosphate multikinase: IPMK.
  Putrescine <=> 4-Aminobutyraldehyde. Putrescine + Oxygen + H2O <=> 4-Aminobutyraldehyde + Ammonia + Hydrogen peroxide (R01151, EC 1.4.3.22). Catalysed by diamine oxidase: AOC1.
  4-Aminobutyraldehyde <=> 4-Aminobutanoate. 4-Aminobutyraldehyde + NADP+ + H2O <=> 4-Aminobutanoate + NADPH + H+ (R01986, EC 1.2.1.3). Catalysed by aldehyde dehydrogenase (NAD+): ALDH1B1, ALDH3A2, ALDH2; aldehyde dehydrogenase family 9 member A1: ALDH9A1; aldehyde dehydrogenase family 7 member A1: ALDH7A1.
  4-Aminobutyraldehyde <=> 4-Aminobutanoate. 4-Aminobutyraldehyde + NAD+ + H2O <=> 4-Aminobutanoate + NADH + H+ (R02549, EC 1.2.1.3). Catalysed by aldehyde dehydrogenase (NAD+): ALDH1B1, ALDH3A2, ALDH2; aldehyde dehydrogenase family 9 member A1: ALDH9A1; aldehyde dehydrogenase family 7 member A1: ALDH7A1.
  N-Methylputrescine <=> 1-Methylpyrrolinium. N-Methylputrescine + Oxygen + H+ <=> 1-Methylpyrrolinium + Hydrogen peroxide + Ammonia (R04027, EC 1.4.3.21). Catalysed by primary-amine oxidase: AOC2, 101536476.
  Putrescine <=> N-Acetylputrescine. Acetyl-CoA + Putrescine <=> CoA + N-Acetylputrescine (R01154, EC 2.3.1.57). Catalysed by diamine N-acetyltransferase: SAT2 (101528588), SAT1 (101535775).
  Spermidine <=> Spermine. S-Adenosylmethioninamine + Spermidine <=> 5'-Methylthioadenosine + Spermine (R02869, EC 2.5.1.22). Catalysed by spermine synthase: SMS (101523443).
  5-Hydroxy-L-tryptophan <=> 5-Hydroxy-N-formylkynurenine. 5-Hydroxy-L-tryptophan + Oxygen <=> 5-Hydroxy-N-formylkynurenine (R02702, EC 1.13.11.52). Catalysed by indoleamine 2,3-dioxygenase: IDO1, IDO2.
  5-Hydroxy-N-formylkynurenine <=> 5-Hydroxykynurenine. 5-Hydroxy-N-formylkynurenine + H2O <=> 5-Hydroxykynurenine + Formate (R04911, EC 3.5.1.9). Catalysed by arylformamidase: AFMID.
  L-Noradrenaline <=> 3,4-Dihydroxymandelaldehyde. L-Noradrenaline + H2O + Oxygen <=> 3,4-Dihydroxymandelaldehyde + Ammonia + Hydrogen peroxide (R02532, EC 1.4.3.4). Catalysed by monoamine oxidase: MAOA, MAOB.
  3,4-Dihydroxymandelaldehyde <=> L-Adrenaline. L-Adrenaline + H2O + Oxygen <=> 3,4-Dihydroxymandelaldehyde + Methylamine + Hydrogen peroxide (R02919, EC 1.4.3.4). Catalysed by monoamine oxidase: MAOA, MAOB.
  L-Adrenaline <=> L-Metanephrine. S-Adenosyl-L-methionine + L-Adrenaline <=> S-Adenosyl-L-homocysteine + L-Metanephrine (R02920, EC 2.1.1.6). Catalysed by catechol O-methyltransferase: 101523138, 101523382, TOMT.
  L-Metanephrine <=> 3-Methoxy-4-hydroxyphenylglycolaldehyde. L-Metanephrine + H2O + Oxygen <=> 3-Methoxy-4-hydroxyphenylglycolaldehyde + Hydrogen peroxide + Methylamine (R04894, EC 1.4.3.4). Catalysed by monoamine oxidase: MAOA, MAOB.
  3-Methoxy-4-hydroxyphenylglycolaldehyde <=> 3-Methoxy-4-hydroxymandelate. 3-Methoxy-4-hydroxyphenylglycolaldehyde + NAD+ + H2O <=> 3-Methoxy-4-hydroxymandelate + NADH + H+ (R04891, EC 1.2.1.5). Catalysed by aldehyde dehydrogenase (NAD(P)+): 101528917, ALDH3B1.
  3-Methoxy-4-hydroxyphenylglycolaldehyde <=> 3-Methoxy-4-hydroxymandelate. 3-Methoxy-4-hydroxyphenylglycolaldehyde + NADP+ + H2O <=> 3-Methoxy-4-hydroxymandelate + NADPH + H+ (R04892, EC 1.2.1.5). Catalysed by aldehyde dehydrogenase (NAD(P)+): 101528917, ALDH3B1.
  3,4-Dihydroxymandelaldehyde <=> 3,4-Dihydroxyphenylethyleneglycol. 3,4-Dihydroxyphenylethyleneglycol + NAD+ <=> 3,4-Dihydroxymandelaldehyde + NADH + H+ (R04880, EC 1.1.1.1). Catalysed by alcohol dehydrogenase 4: 101516927.
  3,4-Dihydroxyphenylethyleneglycol <=> 3-Methoxy-4-hydroxyphenylethyleneglycol. S-Adenosyl-L-methionine + 3,4-Dihydroxyphenylethyleneglycol <=> S-Adenosyl-L-homocysteine + 3-Methoxy-4-hydroxyphenylethyleneglycol (R04881, EC 2.1.1.6). Catalysed by catechol O-methyltransferase: 101523138, 101523382, TOMT.
  3,4-Dihydroxymandelaldehyde <=> 3,4-Dihydroxymandelate. 3,4-Dihydroxymandelaldehyde + NAD+ + H2O <=> 3,4-Dihydroxymandelate + NADH + H+ (R04882, EC 1.2.1.5). Catalysed by aldehyde dehydrogenase (NAD(P)+): 101528917, ALDH3B1.
  3,4-Dihydroxymandelate <=> 3-Methoxy-4-hydroxymandelate. S-Adenosyl-L-methionine + 3,4-Dihydroxymandelate <=> S-Adenosyl-L-homocysteine + 3-Methoxy-4-hydroxymandelate (R04887, EC 2.1.1.6). Catalysed by catechol O-methyltransferase: 101523138, 101523382, TOMT.
  3,4-Dihydroxymandelaldehyde <=> 3,4-Dihydroxymandelate. 3,4-Dihydroxymandelaldehyde + NADP+ + H2O <=> 3,4-Dihydroxymandelate + NADPH + H+ (R04883, EC 1.2.1.5). Catalysed by aldehyde dehydrogenase (NAD(P)+): 101528917, ALDH3B1.
  L-Noradrenaline <=> L-Normetanephrine. S-Adenosyl-L-methionine + L-Noradrenaline <=> S-Adenosyl-L-homocysteine + L-Normetanephrine (R02534, EC 2.1.1.6). Catalysed by catechol O-methyltransferase: 101523138, 101523382, TOMT.
  L-Normetanephrine <=> 3-Methoxy-4-hydroxyphenylglycolaldehyde. L-Normetanephrine + H2O + Oxygen <=> 3-Methoxy-4-hydroxyphenylglycolaldehyde + Ammonia + Hydrogen peroxide (R04893, EC 1.4.3.4). Catalysed by monoamine oxidase: MAOA, MAOB.
  L-Glutamate 5-semialdehyde <=> L-Glutamate. L-Glutamate 5-semialdehyde + NAD+ + H2O <=> L-Glutamate + NADH + H+ (R00245, EC 1.2.1.88). Catalysed by 1-pyrroline-5-carboxylate dehydrogenase: ALDH4A1.
  3'-Phosphoadenylyl sulfate <=> Adenylyl sulfate. 3'-Phosphoadenylyl sulfate + H2O <=> Adenylyl sulfate + Orthophosphate (R00508, EC 3.1.3.7). Catalysed by 3'(2'), 5'-bisphosphate nucleotidase: BPNT1 (101536640); Golgi-resident PAP phosphatase: BPNT2 (101529428).
  D-Galactose <=> Galactitol. D-Galactose + NADH + H+ <=> Galactitol + NAD+ (R01093, EC 1.1.1.21). Catalysed by aldehyde reductase: AKR1B1, AKR1B10.
  D-Galactose <=> Galactitol. D-Galactose + NADPH + H+ <=> Galactitol + NADP+ (R01095, EC 1.1.1.21). Catalysed by aldehyde reductase: AKR1B1, AKR1B10.
  UDP-alpha-D-galactose <=> Lactose. UDP-alpha-D-galactose + D-Glucose <=> UDP + Lactose (R00503, EC 2.4.1.22). Catalysed by alpha-lactalbumin: LALBA (101530334); beta-1,4-galactosyltransferase 1: B4GALT1; beta-1,4-galactosyltransferase 2: B4GALT2.
  Lactose <=> alpha-D-Glucose + D-Galactose. Lactose + H2O <=> alpha-D-Glucose + D-Galactose (R01678, EC 3.2.1.108, 3.2.1.23). Catalysed by lactase-phlorizin hydrolase: 101519618, 101519868, 101520351; beta-galactosidase: GLB1.
  Raffinose <=> Sucrose. Raffinose + H2O <=> D-Galactose + Sucrose (R01103, EC 3.2.1.22). Catalysed by alpha-galactosidase: GLA (101518562).
  Melibiose <=> D-Glucose. Melibiose + H2O <=> D-Galactose + D-Glucose (R01101, EC 3.2.1.22). Catalysed by alpha-galactosidase: GLA.
  D-Gal alpha 1->6D-Gal alpha 1->6D-Glucose <=> D-Galactose. D-Gal alpha 1->6D-Gal alpha 1->6D-Glucose + H2O <=> D-Galactose + Melibiose (R05549, EC 3.2.1.22). Catalysed by alpha-galactosidase: GLA.
  Raffinose <=> Stachyose. Stachyose + H2O <=> Raffinose + D-Galactose (R03634, EC 3.2.1.22). Catalysed by alpha-galactosidase: GLA.
  1-Alkyl-2-acylglycerol <=> 1-Alkyl-2-acylglycerophosphoethanolamine. CDP-ethanolamine + 1-Alkyl-2-acylglycerol <=> CMP + 1-Alkyl-2-acylglycerophosphoethanolamine (R06364, EC 2.7.8.1). Catalysed by ethanolaminephosphotransferase: SELENOI; choline/ethanolamine phosphotransferase: CEPT1.
  sn-Glycerol 3-phosphate <=> Glycerone phosphate. sn-Glycerol 3-phosphate + NAD+ <=> Glycerone phosphate + NADH + H+ (R00842, EC 1.1.1.8). Catalysed by glycerol-3-phosphate dehydrogenase (NAD+): GPD1 (101532015), GPD1L (101534068).
  sn-Glycerol 3-phosphate <=> Glycerol. ATP + Glycerol <=> ADP + sn-Glycerol 3-phosphate (R00847, EC 2.7.1.30). Catalysed by glycerol kinase: GK (101518393), 101526556, GK2 (101536771).
  sn-Glycerol 3-phosphate <=> Glycerone phosphate. sn-Glycerol 3-phosphate + FAD <=> Glycerone phosphate + FADH2 (R00848, EC 1.1.5.3). Catalysed by glycerol-3-phosphate dehydrogenase: GPD2 (101530736).
  Acylglycerone phosphate <=> O-Alkylglycerone phosphate. Acylglycerone phosphate + Long-chain alcohol <=> O-Alkylglycerone phosphate + Long-chain acid anion (R04311, EC 2.5.1.26). Catalysed by alkyldihydroxyacetonephosphate synthase: AGPS (101522350).
  1-Alkyl-2-acetyl-sn-glycerol <=> 2-Acetyl-1-alkyl-sn-glycero-3-phosphocholine. CDP-choline + 1-Alkyl-2-acetyl-sn-glycerol <=> CMP + 2-Acetyl-1-alkyl-sn-glycero-3-phosphocholine (R04321, EC 2.7.8.2). Catalysed by diacylglycerol cholinephosphotransferase: CHPT1; choline/ethanolamine phosphotransferase: CEPT1.
  2-Acetyl-1-alkyl-sn-glycero-3-phosphocholine <=> 1-Organyl-2-lyso-sn-glycero-3-phosphocholine. Acetyl-CoA + 1-Organyl-2-lyso-sn-glycero-3-phosphocholine <=> CoA + 2-Acetyl-1-alkyl-sn-glycero-3-phosphocholine (R03437, EC 2.3.1.67). Catalysed by lysophosphatidylcholine acyltransferase / lyso-PAF acetyltransferase: LPCAT2 (101523274), LPCAT1 (101536460); lysophospholipid acyltransferase: LPCAT4 (101528112).
  1-Organyl-2-lyso-sn-glycero-3-phosphocholine <=> 1-Radyl-2-acyl-sn-glycero-3-phosphocholine. Acyl-CoA + 1-Organyl-2-lyso-sn-glycero-3-phosphocholine <=> CoA + 1-Radyl-2-acyl-sn-glycero-3-phosphocholine (R03438, EC 2.3.1.23). Catalysed by lysophosphatidylcholine acyltransferase / lyso-PAF acetyltransferase: LPCAT2, LPCAT1.
  1-Organyl-2-lyso-sn-glycero-3-phosphocholine <=> 1-Radyl-2-acyl-sn-glycero-3-phosphocholine. 1-Radyl-2-acyl-sn-glycero-3-phosphocholine + H2O <=> 1-Organyl-2-lyso-sn-glycero-3-phosphocholine + Carboxylate (R07387, EC 3.1.1.4). Catalysed by secretory phospholipase A2: PLA2G2E, PLA2G10, PLA2G2C, PLA2G2F, PLA2G1B, PLA2G2D, PLA2G12B, PLA2G5, 101523952, 101524190, PLA2G12A, PLA2G3, 101536606; phospholipase B1, membrane-associated: PLB1; cytosolic phospholipase A2: PLA2G4C, PLA2G4A, PLA2G4F, PLA2G4D, PLA2G4E, PLA2G4B; calcium-independent phospholipase A2: PLA2G6; HRAS-like suppressor 3: 101524436, 101536794.
  2-Acetyl-1-alkyl-sn-glycero-3-phosphocholine <=> 1-Organyl-2-lyso-sn-glycero-3-phosphocholine. 2-Acetyl-1-alkyl-sn-glycero-3-phosphocholine + H2O <=> 1-Organyl-2-lyso-sn-glycero-3-phosphocholine + Acetate (R04452, EC 3.1.1.47). Catalysed by platelet-activating factor acetylhydrolase: PAFAH2 (101521338), PLA2G7 (101528072); platelet-activating factor acetylhydrolase IB subunit alpha: PAFAH1B1 (101531683); platelet-activating factor acetylhydrolase IB subunit beta/gamma: PAFAH1B2 (101518868), PAFAH1B3 (101530815).
  1,2-Diacyl-sn-glycerol <=> Phosphatidate. ATP + 1,2-Diacyl-sn-glycerol <=> ADP + Phosphatidate (R02240, EC 2.7.1.107). Catalysed by diacylglycerol kinase (ATP): DGKD (101516062), DGKI (101516214), DGKK (101521484), DGKQ (101527283), DGKB (101528388), DGKZ (101531344), DGKH (101531701), DGKG (101532708), DGKE (101534011), DGKA (101534969).
  N-Acetyl-D-glucosamine 6-phosphate <=> D-Glucosamine 6-phosphate. N-Acetyl-D-glucosamine 6-phosphate + H2O <=> D-Glucosamine 6-phosphate + Acetate (R02059, EC 3.5.1.25). Catalysed by N-acetylglucosamine-6-phosphate deacetylase: AMDHD2 (101528228).
  cis-4-Hydroxy-D-proline <=> 1-Pyrroline-4-hydroxy-2-carboxylate. cis-4-Hydroxy-D-proline + Oxygen <=> 1-Pyrroline-4-hydroxy-2-carboxylate + Hydrogen peroxide (R04221, EC 1.4.3.3). Catalysed by D-amino-acid oxidase: DAO.
  Ethylene oxide <=> Ethylene glycol. Ethylene oxide + H2O <=> Ethylene glycol (R05842, EC 3.3.2.10). Catalysed by soluble epoxide hydrolase / lipid-phosphate phosphatase: EPHX2 (101526632).
  Phytic acid <=> 1-Diphosinositol pentakisphosphate. ATP + Phytic acid <=> ADP + 1-Diphosinositol pentakisphosphate (R05799, EC 2.7.4.24). Catalysed by inositol-hexakisphosphate/diphosphoinositol-pentakisphosphate 1-kinase: PPIP5K1 (101521284), PPIP5K2 (101526320).
  1-Diphosinositol pentakisphosphate <=> 1D-myo-Inositol 1,5-bis(diphosphate) 2,3,4,6-tetrakisphosphate. ATP + 1-Diphosinositol pentakisphosphate <=> ADP + 1D-myo-Inositol 1,5-bis(diphosphate) 2,3,4,6-tetrakisphosphate (R10548, EC 2.7.4.21). Catalysed by inositol-hexakisphosphate 5-kinase: IP6K3 (101518315), IP6K2 (101521134), IP6K1 (101527878).
  Phytic acid <=> 5-PP-InsP5. ATP + Phytic acid <=> ADP + 5-PP-InsP5 (R09087, EC 2.7.4.21). Catalysed by inositol-hexakisphosphate 5-kinase: IP6K3, IP6K2, IP6K1.
  5-PP-InsP5 <=> 1D-myo-Inositol 1,5-bis(diphosphate) 2,3,4,6-tetrakisphosphate. ATP + 5-PP-InsP5 <=> ADP + 1D-myo-Inositol 1,5-bis(diphosphate) 2,3,4,6-tetrakisphosphate (R08964, EC 2.7.4.24). Catalysed by inositol-hexakisphosphate/diphosphoinositol-pentakisphosphate 1-kinase: PPIP5K1, PPIP5K2.
  Calcidiol <=> Secalciferol. Calcidiol + 2 Reduced adrenal ferredoxin + 2 H+ + Oxygen <=> Secalciferol + 2 Oxidized adrenal ferredoxin + H2O (R09516, EC 1.14.15.16). Catalysed by vitamin D3 24-hydroxylase: 101526808.
  Calcitriol <=> Calcitetrol. Calcitriol + 2 Reduced adrenal ferredoxin + 2 H+ + Oxygen <=> Calcitetrol + 2 Oxidized adrenal ferredoxin + H2O (R09515, EC 1.14.15.16). Catalysed by vitamin D3 24-hydroxylase: 101526808.
  1-Acylglycerol <=> 1-Acyl-sn-glycerol 3-phosphate. ATP + 1-Acylglycerol <=> ADP + 1-Acyl-sn-glycerol 3-phosphate (R02757, EC 2.7.1.94). Catalysed by acylglycerol kinase: AGK (101533365).
  1-Acylglycerol <=> 1,2-Diacyl-sn-glycerol. Acyl-CoA + 1-Acylglycerol <=> CoA + 1,2-Diacyl-sn-glycerol (R03755, EC 2.3.1.22). Catalysed by 2-acylglycerol O-acyltransferase 3: 101519987, 101524852, 101526296, 101528061, 101528320, 101528561, 101529047, 101529538, 101529782, 101533335; 2-acylglycerol O-acyltransferase 2: MOGAT2 (101531361); 2-acylglycerol O-acyltransferase 1: MOGAT1 (101529330).
  1-Acylglycerol <=> 1,2-Diacyl-sn-glycerol. 2,3-Dehydroacyl-CoA + 1-Acylglycerol <=> CoA + 1,2-Diacyl-sn-glycerol (R03756, EC 2.3.1.22). Catalysed by 2-acylglycerol O-acyltransferase 3: 101519987, 101524852, 101526296, 101528061, 101528320, 101528561, 101529047, 101529538, 101529782, 101533335; 2-acylglycerol O-acyltransferase 2: MOGAT2; 2-acylglycerol O-acyltransferase 1: MOGAT1.
  Lactosylceramide <=> Globotriaosylceramide. H2O + Globotriaosylceramide <=> D-Galactose + Lactosylceramide (R05961, EC 3.2.1.22). Catalysed by alpha-galactosidase: GLA.
  Globotriaosylceramide <=> Globoside. H2O + Globoside <=> N-Acetyl-D-galactosamine + Globotriaosylceramide (R05963, EC 3.2.1.52). Catalysed by hexosaminidase: HEXB, HEXA.
  Globoside <=> Galactosylgloboside. UDP-D-galactose + Globoside <=> UDP + Galactosylgloboside (R05964, EC 2.4.1.-). Catalysed by beta-1,3-galactosyltransferase 5: B3GALT5.
  Galactosylgloboside <=> Monosialylgalactosylgloboside. CMP-N-acetylneuraminate + Galactosylgloboside <=> CMP + Monosialylgalactosylgloboside (R05967, EC 2.4.3.2). Catalysed by beta-galactoside alpha-2,3-sialyltransferase (sialyltransferase 4A): ST3GAL1; beta-galactoside alpha-2,3-sialyltransferase (sialyltransferase 4B): ST3GAL2.
  Monosialylgalactosylgloboside <=> V3(NeuAc)2-Gb5Cer. Monosialylgalactosylgloboside + CMP-N-acetylneuraminate <=> V3(NeuAc)2-Gb5Cer + CMP (R13175, EC 2.4.3.8). Catalysed by alpha-N-acetylneuraminate alpha-2,8-sialyltransferase (sialyltransferase 8A): ST8SIA1.
  Globoside <=> IV4-alpha-Gal-Gb4Cer. UDP-D-galactose + Globoside <=> UDP + IV4-alpha-Gal-Gb4Cer (R11376, EC 2.4.1.228). Catalysed by lactosylceramide 4-alpha-galactosyltransferase: A4GALT.
  IV4-alpha-Gal-Gb4Cer <=> NORint. UDP-N-acetyl-D-galactosamine + IV4-alpha-Gal-Gb4Cer <=> UDP + NORint (R11379, EC 2.4.1.79). Catalysed by galactosylgalactosylglucosylceramide beta-D-acetylgalactosaminyltransferase: B3GALNT1.
  NORint <=> NOR2 antigen. UDP-D-galactose + NORint <=> UDP + NOR2 antigen (R11377, EC 2.4.1.228). Catalysed by lactosylceramide 4-alpha-galactosyltransferase: A4GALT.
  Lactosylceramide <=> iGb3-Cer. UDP-D-galactose + Lactosylceramide <=> UDP + iGb3-Cer (R11320, EC 2.4.1.87). Catalysed by alpha-1,3-galactosyltransferase 2: A3GALT2 (101523303).
  GM3 <=> GM2. UDP-N-acetyl-D-galactosamine + GM3 <=> UDP + GM2 (R05939, EC 2.4.1.92). Catalysed by (N-Acetylneuraminyl)-galactosylglucosylceramide N-acetylgalactosaminyltransferase: B4GALNT1 (101527960).
  GM2 <=> GM1. UDP-D-galactose + GM2 <=> UDP + GM1 (R05941, EC 2.4.1.62). Catalysed by ganglioside galactosyltransferase: B3GALT4 (101534884).
  GM1 <=> GD1a. CMP-N-acetylneuraminate + GM1 <=> CMP + GD1a (R05942, EC 2.4.3.2). Catalysed by beta-galactoside alpha-2,3-sialyltransferase (sialyltransferase 4A): ST3GAL1; beta-galactoside alpha-2,3-sialyltransferase (sialyltransferase 4B): ST3GAL2.
  GD1a <=> GT1a. CMP-N-acetylneuraminate + GD1a <=> CMP + GT1a (R05943, EC 2.4.3.-). Catalysed by alpha-N-acetyl-neuraminate alpha-2,8-sialyltransferase (sialyltransferase 8E): ST8SIA5.
  GM2 <=> GM1. GM1 + H2O <=> GM2 + D-Galactose (R06010, EC 3.2.1.23). Catalysed by beta-galactosidase: GLB1.
  GM3 <=> GM2. GM2 + H2O <=> GM3 + N-Acetyl-D-galactosamine (R06004, EC 3.2.1.52). Catalysed by hexosaminidase: HEXB, HEXA.
  GD3 <=> GD2. UDP-N-acetyl-D-galactosamine + GD3 <=> UDP + GD2 (R05946, EC 2.4.1.92). Catalysed by (N-Acetylneuraminyl)-galactosylglucosylceramide N-acetylgalactosaminyltransferase: B4GALNT1.
  GD2 <=> GD1b. UDP-D-galactose + GD2 <=> UDP + GD1b (R05948, EC 2.4.1.62). Catalysed by ganglioside galactosyltransferase: B3GALT4.
  GD1b <=> GT1b. CMP-N-acetylneuraminate + GD1b <=> CMP + GT1b (R05949, EC 2.4.3.2). Catalysed by beta-galactoside alpha-2,3-sialyltransferase (sialyltransferase 4A): ST3GAL1; beta-galactoside alpha-2,3-sialyltransferase (sialyltransferase 4B): ST3GAL2.
  GT1b <=> GQ1b. CMP-N-acetylneuraminate + GT1b <=> CMP + GQ1b (R05950, EC 2.4.99.-). Catalysed by alpha-N-acetyl-neuraminate alpha-2,8-sialyltransferase (sialyltransferase 8E): ST8SIA5.
  GT3 <=> GT2. UDP-N-acetyl-D-galactosamine + GT3 <=> UDP + GT2 (R05952, EC 2.4.1.92). Catalysed by (N-Acetylneuraminyl)-galactosylglucosylceramide N-acetylgalactosaminyltransferase: B4GALNT1.
  GT2 <=> GT1c. UDP-D-galactose + GT2 <=> UDP + GT1c (R05953, EC 2.4.1.62). Catalysed by ganglioside galactosyltransferase: B3GALT4.
  Choline phosphate <=> Choline. Choline phosphate + H2O <=> Choline + Orthophosphate (R06871, EC 3.1.3.75). Catalysed by phosphoethanolamine/phosphocholine phosphatase: PHOSPHO1 (101533353).
  Phosphatidylethanolamine <=> Phosphatidate. Phosphatidylethanolamine + H2O <=> Ethanolamine + Phosphatidate (R02051, EC 3.1.4.4). Catalysed by phospholipase D1/2: PLD2, PLD1; phospholipase D3/4: PLD3.
  Phosphatidylethanolamine <=> Phosphatidylserine. Phosphatidylethanolamine + L-Serine <=> Phosphatidylserine + Ethanolamine (R07376, EC 2.7.8.29). Catalysed by phosphatidylserine synthase 2: PTDSS2 (101517456).
  CDP-diacylglycerol <=> Phosphatidylglycerophosphate. CDP-diacylglycerol + sn-Glycerol 3-phosphate <=> CMP + Phosphatidylglycerophosphate (R01801, EC 2.7.8.5). Catalysed by CDP-diacylglycerol---glycerol-3-phosphate 3-phosphatidyltransferase: PGS1 (101521823).
  D-Glucose 6-phosphate <=> D-Glucose. ATP + D-Glucose <=> ADP + D-Glucose 6-phosphate (R00299, EC 2.7.1.1, 2.7.1.2). Catalysed by hexokinase: HK1, HKDC1, HK2, HK3; glucokinase: GCK.
  D-Glucose 6-phosphate <=> D-Glucose. D-Glucose 6-phosphate + H2O <=> D-Glucose + Orthophosphate (R00303, EC 3.1.3.9). Catalysed by glucose-6-phosphatase: G6PC2, G6PC3, G6PC1.
  D-Glucose 6-phosphate <=> D-Fructose 6-phosphate (R00771, EC 5.3.1.9). Catalysed by glucose-6-phosphate isomerase: GPI.
  D-Glucose 6-phosphate <=> 1D-myo-Inositol 3-phosphate (R07324, EC 5.5.1.4). Catalysed by myo-inositol-1-phosphate synthase: ISYNA1 (101523716).
  D-Ornithine <=> 5-Amino-2-oxopentanoic acid. D-Ornithine + H2O + Oxygen <=> 5-Amino-2-oxopentanoic acid + Ammonia + Hydrogen peroxide (R02457, EC 1.4.3.3). Catalysed by D-amino-acid oxidase: DAO.
  Lactosylceramide <=> Glucosylceramide. Lactosylceramide + H2O <=> Glucosylceramide + D-Galactose (R03355, EC 3.2.1.23). Catalysed by beta-galactosidase: GLB1.
  Lactosylceramide <=> GA2. UDP-N-acetyl-D-galactosamine + Lactosylceramide <=> UDP + GA2 (R05938, EC 2.4.1.92). Catalysed by (N-Acetylneuraminyl)-galactosylglucosylceramide N-acetylgalactosaminyltransferase: B4GALNT1.
  GA2 <=> Asialo-GM1. UDP-D-galactose + GA2 <=> UDP + Asialo-GM1 (R05956, EC 2.4.1.62). Catalysed by ganglioside galactosyltransferase: B3GALT4.
  Asialo-GM1 <=> GM1b. CMP-N-acetylneuraminate + Asialo-GM1 <=> CMP + GM1b (R05957, EC 2.4.3.2). Catalysed by beta-galactoside alpha-2,3-sialyltransferase (sialyltransferase 4A): ST3GAL1; beta-galactoside alpha-2,3-sialyltransferase (sialyltransferase 4B): ST3GAL2.
  GM1b <=> GD1c. CMP-N-acetylneuraminate + GM1b <=> CMP + GD1c (R05958). Catalysed by alpha-N-acetyl-neuraminate alpha-2,8-sialyltransferase (sialyltransferase 8E): ST8SIA5.
  Lactosylceramide <=> Lactosylceramide sulfate. 3'-Phosphoadenylyl sulfate + Lactosylceramide <=> Adenosine 3',5'-bisphosphate + Lactosylceramide sulfate (R12960, EC 2.8.2.11). Catalysed by galactosylceramide sulfotransferase: GAL3ST1.
  Lactosylceramide sulfate <=> Gangliotriaosylceramide-II3 sulfate. UDP-N-acetyl-D-galactosamine + Lactosylceramide sulfate <=> UDP + Gangliotriaosylceramide-II3 sulfate (R12962, EC 2.4.1.92). Catalysed by (N-Acetylneuraminyl)-galactosylglucosylceramide N-acetylgalactosaminyltransferase: B4GALNT1.
  Lactosylceramide sulfate <=> Gangliotriaosylceramide-II3 sulfate. Gangliotriaosylceramide-II3 sulfate + H2O <=> Lactosylceramide sulfate + N-Acetyl-D-galactosamine (R12963, EC 3.2.1.52). Catalysed by hexosaminidase: HEXB, HEXA.
  Lactosylceramide <=> Lactosylceramide sulfate. Lactosylceramide sulfate + H2O <=> Lactosylceramide + Sulfate (R12961, EC 3.1.6.8). Catalysed by arylsulfatase A: ARSA.
  Glutathione <=> Cys-Gly. Glutathione + H2O <=> Cys-Gly + L-Glutamate (R00494, EC 3.4.19.13). Catalysed by gamma-glutamyltranspeptidase / glutathione hydrolase: GGT7 (101527466), GGT6 (101536362); gamma-glutamyltranspeptidase / glutathione hydrolase / leukotriene-C4 hydrolase: GGT5 (101532226).
  Cys-Gly <=> Glycine + L-Cysteine. Cys-Gly + H2O <=> L-Cysteine + Glycine (R00899, EC 3.4.11.1, 3.4.11.2). Catalysed by aminopeptidase N: ANPEP (101536306); cytosol aminopeptidase: LAP3 (101532261).
  Glutathione <=> (5-L-Glutamyl)-L-amino acid. Glutathione + L-Amino acid <=> Cys-Gly + (5-L-Glutamyl)-L-amino acid (R01262, EC 2.3.2.2). Catalysed by gamma-glutamyltranspeptidase / glutathione hydrolase: GGT7, GGT6; gamma-glutamyltranspeptidase / glutathione hydrolase / leukotriene-C4 hydrolase: GGT5.
  (5-L-Glutamyl)-L-amino acid <=> 5-Oxoproline. (5-L-Glutamyl)-L-amino acid <=> 5-Oxoproline + L-Amino acid (R03749, EC 4.3.2.9). Catalysed by gamma-glutamylcyclotransferase: GGCT.
  Glutathione <=> R-S-Glutathione. RX + Glutathione <=> Halide + R-S-Glutathione (R03522, EC 2.5.1.18). Catalysed by glutathione S-transferase: MGST2 (101516998), 101520678, GSTM3 (101522707), 101522940, 101523672, MGST3 (101524017), GSTM4 (101524307), MGST1 (101527080), 101531328, 101531527, 101531637, 101531717, 101531866, 101531950, GSTO1 (101531952), 101532277, 101532518, 101532588, 101533070, 101534648, 105941642; prostaglandin-H2 D-isomerase / glutathione transferase: HPGDS (101519374); glutathione S-transferase kappa 1: 101527746, 101528001; glutathione S-transferase P: GSTP1 (101536139); glutathione transferase: LANCL1 (101527853).
  R-S-Glutathione <=> R-S-Cysteinylglycine. R-S-Glutathione + H2O <=> R-S-Cysteinylglycine + L-Glutamate (R03916, EC 2.3.2.2). Catalysed by gamma-glutamyltranspeptidase / glutathione hydrolase: GGT7, GGT6; gamma-glutamyltranspeptidase / glutathione hydrolase / leukotriene-C4 hydrolase: GGT5.
  R-S-Cysteinylglycine <=> S-Substituted L-cysteine. R-S-Cysteinylglycine + H2O <=> S-Substituted L-cysteine + Glycine (R04951, EC 3.4.11.1, 3.4.11.2). Catalysed by aminopeptidase N: ANPEP; cytosol aminopeptidase: LAP3.
